Glycolysis / Gluconeogenesis in an organism or community that the file does not name
Subsystem of Lcrispatus_draftGEM_v4 (V-Varga/Vaginomics__GEMs_MCMM), a genome-scale metabolic model of an organism or community that the file does not name. It holds 27 reactions and 56 genes.

- ATP + Oxaloacetate ⇌ ADP + CO2 + Phosphoenolpyruvate in the system. ATP oxaloacetate carboxy lyase transphosphorylating phosphoenolpyruvate forming (EC 4.1.1.49), encoded by LCRIS_00475 or Lcrispatus_WP_158181728.1. Included by getKEGGModelForOrganism (without HMMs)
- H2O + ATP + Pyruvate ⇌ Orthophosphate + AMP + Phosphoenolpyruvate in the system. ATP pyruvate water phosphotransferase (EC 2.7.9.2), encoded by LCRIS_01560 or Lcrispatus_WP_158182063.1. Included by getKEGGModelForOrganism (without HMMs)
- ATP + Pyruvate ⇌ ADP + Phosphoenolpyruvate in the system. ATP pyruvate 2 O phosphotransferase (EC 2.7.1.40), encoded by LCRIS_01008 or Lcrispatus_WP_144856120.1. Included by getKEGGModelForOrganism (without HMMs)
- 2 Phospho D glycerate ⇌ H2O + Phosphoenolpyruvate in the system. 2 phospho D glycerate hydro lyase phosphoenolpyruvate forming (EC 4.2.1.11), encoded by LCRIS_00903 or Lcrispatus_WP_005718938.1. Included by getKEGGModelForOrganism (without HMMs)
- ATP + Orthophosphate + Pyruvate ⇌ Diphosphate + AMP + Phosphoenolpyruvate in the system. ATP pyruvate phosphate phosphotransferase (EC 2.7.9.1), encoded by Lcrispatus_WP_005718607.1. Included by getKEGGModelForOrganism (using HMMs)
- NAD + S Lactate ⇌ NADH + Pyruvate + H in the system. S Lactate NAD oxidoreductase (EC 1.1.1.27), encoded by LCRIS_00274 or LCRIS_00963 or LCRIS_01483 or Lcrispatus_WP_005720302.1 or Lcrispatus_WP_005727148.1 or Lcrispatus_WP_013085799.1. Included by getKEGGModelForOrganism (without HMMs)
- NAD + Ethanol ⇌ NADH + H + Acetaldehyde in the system. ethanol NAD oxidoreductase (EC 1.1.1.1, 1.1.1.71), encoded by LCRIS_00464 or Lcrispatus_WP_158181726.1. Included by getKEGGModelForOrganism (without HMMs)
- D Glucose 1 phosphate ⇌ alpha D Glucose 6 phosphate in the system. alpha D Glucose 1 phosphate 1 6 phosphomutase (EC 5.4.2.2, 5.4.2.5), encoded by LCRIS_00689 or Lcrispatus_WP_068813516.1. Included by getKEGGModelForOrganism (without HMMs)
- alpha D Glucose 6 phosphate ⇌ beta D Glucose 6 phosphate in the system. alpha D Glucose 6 phosphate ketol isomerase (EC 5.1.3.15, 5.3.1.9), encoded by LCRIS_00755 or Lcrispatus_WP_054832884.1. Included by getKEGGModelForOrganism (without HMMs)
- beta D Glucose 6 phosphate ⇌ beta D Fructose 6 phosphate in the system. beta D Glucose 6 phosphate ketol isomerase (EC 5.3.1.9), encoded by LCRIS_00755 or Lcrispatus_WP_054832884.1. Included by getKEGGModelForOrganism (without HMMs)
- alpha D Glucose 6 phosphate ⇌ beta D Fructose 6 phosphate in the system. alpha D Glucose 6 phosphate ketol isomerase (EC 5.3.1.9), encoded by LCRIS_00755 or Lcrispatus_WP_054832884.1. Included by getKEGGModelForOrganism (without HMMs)
- ATP + beta D Fructose 6 phosphate ⇌ ADP + beta D Fructose 1 6 bisphosphate in the system. ATP D fructose 6 phosphate 1 phosphotransferase (EC 2.7.1.11), encoded by LCRIS_01007 or Lcrispatus_WP_005720158.1. Included by getKEGGModelForOrganism (without HMMs)
- beta D Fructose 1 6 bisphosphate ⇌ Glycerone_phosphate + D Glyceraldehyde 3 phosphate in the system. beta D fructose 1 6 bisphosphate D glyceraldehyde 3 phosphate lyase glycerone phosphate forming (EC 4.1.2.13), encoded by LCRIS_01622 or Lcrispatus_WP_005725669.1. Included by getKEGGModelForOrganism (without HMMs)
- D Glyceraldehyde 3 phosphate ⇌ Glycerone_phosphate in the system. D glyceraldehyde 3 phosphate aldose ketose isomerase (EC 5.3.1.1), encoded by LCRIS_00709 or Lcrispatus_WP_005718695.1. Included by getKEGGModelForOrganism (without HMMs)
- NAD + Orthophosphate + D Glyceraldehyde 3 phosphate ⇌ NADH + H + 3 Phospho D glyceroyl phosphate in the system. D glyceraldehyde 3 phosphate NAD oxidoreductase phosphorylating (EC 1.2.1.12, 1.2.1.59), encoded by LCRIS_00707 or Lcrispatus_WP_005718691.1. Included by getKEGGModelForOrganism (without HMMs)
- ATP + 3 Phospho D glycerate ⇌ ADP + 3 Phospho D glyceroyl phosphate in the system. ATP 3 phospho D glycerate 1 phosphotransferase (EC 2.7.2.3), encoded by LCRIS_00708 or Lcrispatus_WP_005721494.1. Included by getKEGGModelForOrganism (without HMMs)
- Diphosphate + beta D Fructose 6 phosphate ⇌ Orthophosphate + beta D Fructose 1 6 bisphosphate in the system. diphosphate beta D fructose 6 phosphate 1 phosphotransferase (EC 2.7.1.90), encoded by Lcrispatus_WP_005720158.1. Included by getKEGGModelForOrganism (using HMMs)
- ATP + beta D Glucose ⇌ ADP + beta D Glucose 6 phosphate in the system. ATP beta D glucose 6 phosphotransferase (EC 2.7.1.1, 2.7.1.2), encoded by Lcrispatus_WP_013086204.1 or Lcrispatus_WP_158181675.1. Included by getKEGGModelForOrganism (using HMMs)
- ATP + alpha D Glucose ⇌ ADP + alpha D Glucose 6 phosphate in the system. ATP alpha D glucose 6 phosphotransferase (EC 2.7.1.1, 2.7.1.2), encoded by Lcrispatus_WP_013086204.1 or Lcrispatus_WP_158181675.1. Included by getKEGGModelForOrganism (using HMMs)
- 2 Phospho D glycerate ⇌ 3 Phospho D glycerate in the system. D phosphoglycerate 2 3 phosphomutase (EC 5.4.2.11, 5.4.2.12), encoded by LCRIS_00190 or LCRIS_00340 or LCRIS_01235 or Lcrispatus_WP_005721679.1 or Lcrispatus_WP_005724199.1. Included by getKEGGModelForOrganism (without HMMs)
- alpha D Glucose ⇌ beta D Glucose in the system. D glucose 1 epimerase (EC 5.1.3.3), encoded by LCRIS_01410 or Lcrispatus_WP_098036981.1. Included by getKEGGModelForOrganism (without HMMs)
- D_Glucose + Protein N pi phospho L histidine → Protein_histidine + alpha D Glucose 6 phosphate in the system. protein N pi phosphohistidine D glucose 6 phosphotransferase (EC 2.7.1.199), encoded by LCRIS_00609 or LCRIS_01841 or Lcrispatus_WP_005718553.1 or Lcrispatus_WP_158182012.1. Included by getKEGGModelForOrganism (without HMMs)
- Salicin + Protein N pi phospho L histidine → Protein_histidine + Salicin 6 phosphate in the system. protein N pi phosphohistidine salicin 6 phosphotransferase (EC 2.7.1.-), encoded by LCRIS_00609 or LCRIS_01841 or Lcrispatus_WP_005718553.1 or Lcrispatus_WP_158182012.1. Included by getKEGGModelForOrganism (without HMMs)
- H2O + Salicin 6 phosphate → beta D Glucose 6 phosphate + Salicyl_alcohol in the system. Salicin 6 phosphate glucohydrolase (EC 3.2.1.86), encoded by LCRIS_00731 or LCRIS_00888 or LCRIS_00895 or LCRIS_00899 or LCRIS_01564 or LCRIS_01680 or LCRIS_01842 or Lcrispatus_WP_013437704.1 or Lcrispatus_WP_057726474.1 or Lcrispatus_WP_061204627.1 or Lcrispatus_WP_158181836.1. Included by getKEGGModelForOrganism (without HMMs)
- Protein N pi phospho L histidine + Arbutin → Protein_histidine + Arbutin 6 phosphate in the system. protein N pi phosphohistidine arbutin 6 phosphotransferase (EC 2.7.1.-), encoded by LCRIS_00609 or LCRIS_01841 or Lcrispatus_WP_005718553.1 or Lcrispatus_WP_158182012.1. Included by getKEGGModelForOrganism (without HMMs)
- H2O + Arbutin 6 phosphate → Hydroquinone + beta D Glucose 6 phosphate in the system. Arbutin 6 phosphate glucohydrolase (EC 3.2.1.86), encoded by LCRIS_00731 or LCRIS_00888 or LCRIS_00895 or LCRIS_00899 or LCRIS_01564 or LCRIS_01680 or LCRIS_01842 or Lcrispatus_WP_013437704.1 or Lcrispatus_WP_057726474.1 or Lcrispatus_WP_061204627.1 or Lcrispatus_WP_158181836.1. Included by getKEGGModelForOrganism (without HMMs)
- NAD + Enzyme N6 dihydrolipoyl lysine ⇌ NADH + H + Enzyme N6 lipoyl lysine in the system. enzyme N6 dihydrolipoyl lysine NAD oxidoreductase (EC 1.8.1.4), encoded by Lcrispatus_WP_158182214.1. Included by getKEGGModelForOrganism (using HMMs)